Path2Models BMID000000141860: Reactions with no subsystem
Organism: Acidovorax avenae (strain ATCC 19860 / DSM 7227 / JCM 20985 / NCPPB 1011)
19 reactions and 51 genes.

reaction | equation | compartment | EC | gene rule | PMID
MNXR56677_i: succinate:acceptor oxidoreductase | AH2 + fumarate(2-) <=> succinate(2-) + an oxidized electron acceptor | intracellular | 1.3.99.1 | sdhC [Acav_2938] or sdhD [Acav_2939] or sdhA [Acav_2940] or ACAV_RS14585 [Acav_2941] | -
MNXR15807_i: O3-acetyl-L-serine:thiosulfate 2-amino-2-carboxyethyltransferase (reducing, L-cysteine-forming) | H(+) + thioredoxin + trioxidosulfanidosulfate(1-) + O-acetyl-L-serine zwitterion <=> thioredoxin disulfide + acetate + L-cysteine zwitterion + HSO(3)(-) | intracellular | 2.5.1.47, 2.5.1.49, 4.2.99.8 | ACAV_RS06395 [Acav_1306] or ACAV_RS11250 [Acav_2278] or ACAV_RS12525 [Acav_2531] or cysM [Acav_3174] or cysK [Acav_4198] or ACAV_RS10840 [Acav_2194] or ACAV_RS11360 [Acav_2300] | -
MNXR1171_i: citrate oxaloacetate-lyase (forming acetate from the pro-S carboxymethyl group of citrate) | citrate <=> acetate + oxaloacetate | intracellular | 4.1.3.6 | ACAV_RS12375 [Acav_2501] or ACAV_RS14550 [Acav_2934] or ACAV_RS10365 [Acav_2098] or ACAV_RS14595 [Acav_2943] or ACAV_RS16820 [Acav_3395] or ACAV_RS23310 [Acav_4695] | -
MNXR15207_i: 2-Propyn-1-al:NAD+ oxidoreductase | H2O + prop-2-ynal + NAD(+) <=> 2 H(+) + NADH(2-) + propynoate | intracellular | 1.2.1.3 | ACAV_RS05140 [Acav_1053] or adh [Acav_2020] or ACAV_RS12125 [Acav_2451] or ACAV_RS12555 [Acav_2537] or ACAV_RS14300 [Acav_2884] | -
MNXR4132_i: pyruvate:NAD+ 2-oxidoreductase (CoA-acetylating) | CoA + pyruvate + NAD(+) <=> NADH(2-) + CO(2) + acetyl-CoA(4-) | intracellular | 1.2.1.-, 1.2.1.51, 1.2.4.1, 1.8.1.4, 2.3.1.12 | lpdA [Acav_2002] or lpdA [Acav_2752] or aceF [Acav_2753] or aceE [Acav_2754] or ACAV_RS13800 [Acav_2783] or mdeB [Acav_2823] | -
MNXR48676_i: Acetyl-CoA:carbon-dioxide ligase (ADP-forming) | acetyl-CoA(4-) + Carboxybiotin-carboxyl-carrier protein <=> malonyl-CoA(5-) + Holo-[carboxylase] | intracellular | 6.4.1.2 | accB [Acav_0788] or accC [Acav_0790] or accD [Acav_1228] or ACAV_RS13915 [Acav_2808] or ACAV_RS16840 [Acav_3400] | -
MNXR48675_i: biotin-carboxyl-carrier-protein:carbon-dioxide ligase (ADP-forming) | ATP + bicarbonate + Holo-[carboxylase] <=> Carboxybiotin-carboxyl-carrier protein + ADP + phosphate | intracellular | 6.3.4.14 | accC [Acav_0790] or ACAV_RS16840 [Acav_3400] or accB [Acav_0788] or accD [Acav_1228] or ACAV_RS13915 [Acav_2808] | -
MNXR595_i: 2-Oxoglutarate dehydrogenase complex | CoA + 2-oxoglutarate + NAD(+) <=> NADH(2-) + CO(2) + succinyl-CoA(5-) | intracellular | 1.2.1.52, 1.2.4.2, 1.8.1.4, 2.3.1.61 | ACAV_RS09900 [Acav_2000] or odhB [Acav_2001] or lpdA [Acav_2002] or lpdA [Acav_2752] or ACAV_RS13800 [Acav_2783] | -
MNXR48458_i: 2-oxoglutarate:[dihydrolipoyllysine-residue succinyltransferase]-lipoyllysine 2-oxidoreductase (decarboxylating, acceptor-succinylating) | 2 H(+) + 2-oxoglutarate + Enzyme N6-(lipoyl)lysine <=> CO(2) + [Dihydrolipoyllysine-residue succinyltransferase] S-succinyldihydrolipoyllysine | intracellular | 1.2.4.2 | ACAV_RS09900 [Acav_2000] or odhB [Acav_2001] or lpdA [Acav_2002] or lpdA [Acav_2752] or ACAV_RS13800 [Acav_2783] | -
MNXR5662_i: RXN-13158.c | NAD(+) + (2R,3S)-3-isopropylmalate(2-) <=> NADH(2-) + CO(2) + 4-methyl-2-oxopentanoate | intracellular | 1.1.1.85 | leuB [Acav_1237] | -
MNXR4427_i: methanol:hydrogen-peroxide oxidoreductase | 2 H2O + formaldehyde <=> methanol + hydrogen peroxide | intracellular | 1.11.1.21, 1.11.1.6, 1.11.1.7 | katB [Acav_2135] or ACAV_RS19305 [Acav_3894] or katG [Acav_2153] | -
MNXR14767_i: Cystathionine L-homocysteine-lyase (deaminating) | H2O + cystathionine <=> homocysteine zwitterion + NH4(+) + pyruvate | intracellular | 4.4.1.8 | ACAV_RS11170 [Acav_2262] or metC [Acav_2841] | -
MNXR56370_i: 2-Acetolactate pyruvate-lyase (carboxylating) | pyruvate + 2-Hydroxyethyl-ThPP <=> H(+) + 2-acetyllactate + Thiamine diphosphate | intracellular | 2.2.1.6 | ACAV_RS08420 [Acav_1705] or ACAV_RS10720 [Acav_2171] or ilvN [Acav_2172] or ACAV_RS14265 [Acav_2877] | -
MNXR15166_i: Acetaldehyde oxime hydro-lyase | H2O + a nitrile <=> aldoxime | intracellular | 4.99.1.5 | oxdA [Acav_2428] | -
MNXR30608_i: citrate hydroxymutase | isocitrate(3-) <=> citrate | intracellular | 4.2.1.3 | ACAV_RS05675 [Acav_1161] or acnD [Acav_2474] or acnB [Acav_2932] | -
MNXR6217_i: 3-isopropylmalate dehydratase | (2S)-2-isopropylmalate(2-) <=> (2R,3S)-3-isopropylmalate(2-) | intracellular | 4.2.1.33 | leuC [Acav_1240] or leuD [Acav_1238] | -
BIOMASS_REACTION | glycine + L-tyrosine zwitterion + L-aspartate(1-) + L-lysinium(1+) + L-threonine zwitterion + L-isoleucine zwitterion + L-leucine zwitterion + L-valine zwitterion + L-argininium(1+) + L-asparagine zwitterion + glutamate(1-) + L-glutamine zwitterion + L-proline + L-histidine zwitterion + L-alanine zwitterion + L-serine + L-cysteine zwitterion + L-methionine zwitterion + L-phenylalanine + L-tryptophan zwitterion + AMP + GMP(3-) + CMP + UMP(2-) + dAMP + dGMP(2-) + dCMP(2-) + dTMP + glycogen + ATP => ADP + phosphate + biomass | biomass | - | - | -
MNXR17319_i: R07465 | 2-iminoacetate + C15815 + L-tyrosine zwitterion <=> 4-methyl-5-(2-phosphonatooxyethyl)thiazole(2-) | intracellular | - | ACAV_RS10920 [Acav_2212] | -
MNXR17318_i: R07464 | 4-methyl-5-(2-phosphonatooxyethyl)thiazole(2-) <=> C15815 + 1-deoxy-D-xylulose 5-phosphate(2-) + L-tyrosine zwitterion | intracellular | - | ACAV_RS10920 [Acav_2212] | -